Histidine metabolism in Yarrowia lipolytica
Subsystem of Genome-scale model of Yarrowia lipolytica W29 (yhong075-sketch/iyali26_gem), a genome-scale metabolic model of Yarrowia lipolytica. It holds 10 reactions and 8 genes.

reaction | equation | compartment | EC | gene rule | PMID
ATP phosphoribosyltransferase | ATP + PRPP → diphosphate + 5-phosphoribosyl-ATP + H+_p+1 | cytoplasm | 2.4.2.17 | COBRAProtein191 [YALI1C06626g] | -
histidinol-phosphatase | H2O + L-histidinol phosphate + H+_p+1 → phosphate + L-histidinol | cytoplasm | 3.1.3.15 | YALI1_E05963g [YALI1E05963g] | -
histidinol dehydrogenase | H2O + 2 NAD + L-histidinol → 2 NADH + L-histidine + H+_p+1 | cytoplasm | 1.1.1.23 | COBRAProtein416 [YALI1A15879g] | -
histidinol-phosphate transaminase | L-glutamate + 3-(imidazol-4-yl)-2-oxopropyl dihydrogen phosphate + 2 H+_p+1 → 2-oxoglutarate + L-histidinol phosphate | cytoplasm | 2.6.1.9 | COBRAProtein418 [YALI1E01793g] | -
Imidazole-glycerol-3-phosphate synthase | 5-[(5-phospho-1-deoxy-D-ribulos-1-ylamino)methylideneamino]-1-(5-phospho-D-ribosyl)imidazole-4-carboxamide + L-glutamine + 2 H+_p+1 → L-glutamate + AICAR + D-erythro-1-(imidazol-4-yl)glycerol 3-phosphate | cytoplasm | 2.4.2.-, 3.5.1.2 | YALI1_C09467g [YALI1C09467g] | -
imidazoleglycerol-phosphate dehydratase | D-erythro-1-(imidazol-4-yl)glycerol 3-phosphate → H2O + 3-(imidazol-4-yl)-2-oxopropyl dihydrogen phosphate + 2 H+_p+1 | cytoplasm | 4.2.1.19 | YALI1_E40305g [YALI1E40305g] | -
phosphoribosyl-ATP pyrophosphatase | H2O + 5-phosphoribosyl-ATP + 6 H+_p+1 → diphosphate + 1-(5-phosphoribosyl)-5'-AMP | cytoplasm | 3.6.1.31 | COBRAProtein416 [YALI1A15879g] | -
phosphoribosyl-AMP cyclohydrolase | H2O + 1-(5-phosphoribosyl)-5'-AMP → 1-(5-phospho-D-ribosyl)-5-[(5-phospho-D-ribosylamino)methylideneamino]imidazole-4-carboxamide + 4 H+_p+1 | cytoplasm | 3.5.4.19 | COBRAProtein416 [YALI1A15879g] | -
1-(5-phosphoribosyl)-5-[(5-phosphoribosylamino)methylideneamino)imidazole-4-carboxamide isomerase | 1-(5-phospho-D-ribosyl)-5-[(5-phospho-D-ribosylamino)methylideneamino]imidazole-4-carboxamide → 5-[(5-phospho-1-deoxy-D-ribulos-1-ylamino)methylideneamino]-1-(5-phospho-D-ribosyl)imidazole-4-carboxamide | cytoplasm | 5.3.1.16 | COBRAProtein7 [YALI1F07827g] | -
hnRNP arginine N-methyltransferase | S-adenosyl-L-methionine + L-histidine → S-adenosyl-L-homocysteine + N(pros)-methyl-L-histidine + H+_p+1 | cytoplasm | 2.1.1.- | YALI1_E21983g [YALI1E21983g] | -

Genes: COBRAProtein7, COBRAProtein191, COBRAProtein416, YALI1_E05963g, COBRAProtein418, YALI1_E21983g, YALI1_C09467g, YALI1_E40305g